Genome-scale metabolic model for hepatocytes, iHepatocytes2322 (RyanYip-Kat/scCompass): Biotin metabolism
Organism: an organism or community that the file does not name
9 reactions.

reaction | equation | compartment | EC | gene rule | PMID
HMR_7662 | biocytin + H2O → biotin + lysine | nucleus | 3.5.1.12 | - | -
HMR_7663 | biocytin + H2O → biotin + lysine | compartment s | 3.5.1.12 | - | -
HMR_7661 | biocytin + H2O → biotin + lysine | cytosol | 3.5.1.12 | - | -
HMR_7668 | ATP + biotin → biotinyl-5-AMP + PPi | cytosol | 6.3.4.9, 6.3.4.10, 6.3.4.11, 6.3.4.15 | - | -
HMR_7670 | apoC-lys + biotinyl-5-AMP → AMP + apoC-lys_btn | cytosol | 6.3.4.9, 6.3.4.10, 6.3.4.11, 6.3.4.15 | - | -
HMR_7671 | apoC-lys_btn + H2O → m00185c + biocytin | cytosol | 3.4.-.- | - | -
HMR_7669 | m00185c + lysine → apoC-lys + H2O | cytosol | - | - | -
HMR_7672 | apoC-lys_btn + ATP + HCO3- → ADP + carboxybiotin-carboxyl-carrier + Pi | cytosol | 6.3.4.14 | - | -
HMR_7673 | acetyl-CoA + carboxybiotin-carboxyl-carrier + H+ → apoC-lys_btn + malonyl-CoA | cytosol | 6.4.1.2 | - | -